Path2Models BMID000000142664: Arginine and proline metabolism
Organism: Chlamydia trachomatis F/SW5
1 reaction and 1 gene.
The model assigns no subsystems; reactions are grouped by the KEGG pathway of their KEGG reaction, so a group may be only a fragment of its pathway. Arrows are two-way because the pipeline did not curate directions.

1. L-arginine carboxy-lyase (agmatine-forming) (MNXR778_i), EC 4.1.1.19
   H(+) + L-argininium(1+) ⇌ CO(2) + agmatinium(2+)  (intracellular)
   Genes: MetaCyc_GJU4_394_MONOMER